Nucleotides in an organism or community that the file does not name
Subsystem of iPP668 (opencobra/m_model_collection), a genome-scale metabolic model of an organism or community that the file does not name. It holds 5 reactions.
The model file names no subsystems; reactions are grouped by the subsystem or pathway that their identifiers have in BiGG, VMH, KEGG or MetaCyc, so a group may be only a fragment of its pathway.

1. Adentylate kinase  GTP (ADK3m), EC 2.7.4.10, 2.7.4.4
   gtp + amp <=> gdp + adp  (mitochondria)

2. Adenosine monophosphate deaminase (AMPDA), EC 3.5.4.17, 3.5.4.6
   h2o + h + amp => imp + nh4  (cytoplasm)

3. Sulfate adenylyltransferase (SADT), EC 2.7.7.4
   h + atp + so4 => ppi + aps  (cytoplasm)

4. Thioredoxin reductase  NADPH (TRDRm), EC 1.6.4.5, 1.8.1.9
   trdox + nadph + h => nadp + trdrd  (mitochondria)

5. UMP kinase  nuclear (UMPKn), EC 2.7.4.14, 2.7.4.22, 2.7.4.4
   atp + ump <=> adp + udp  (nucleus)